A KEGG organism pathway
Organism: Variovorax sp. YR566 (Prokaryotes > Bacteria > Betaproteobacteria > Variovorax)
Derived from the reference map by orthology, which does not show that the pathway is active here.
Only part of this genome's gene assignments is listed here.

[Reactions]
  Sulfoacetaldehyde => Acetyl phosphate + Sulfite. Sulfoacetaldehyde + Orthophosphate <=> Acetyl phosphate + Sulfite (R05651, EC 2.3.3.15). Catalysed by sulfoacetaldehyde acetyltransferase: xsc (ACTG4X_24520).
  Taurine => 5-L-Glutamyl-taurine. (5-L-Glutamyl)-peptide + Taurine <=> Peptide + 5-L-Glutamyl-taurine (R01687, EC 2.3.2.2). Catalysed by gamma-glutamyltranspeptidase / glutathione hydrolase: ggt (ACTG4X_11025).

This pathway is Taurine and hypotaurine metabolism - Variovorax sp. YR566.
KEGG pathway vay00430
Class: Metabolism > Metabolism of other amino acids
